Probable phospholipid-transporting ATPase VD (gene ATP10D, UniProt Q9P241, HMDBP01239, locus 4p12); also called ATPase class V type 10D (part 18 of 22)

Organism: Homo sapiens

Associated metabolites
PA(20:5(5Z,8Z,11Z,14Z,16E)-OH(18)/14:0); PA(20:5(5Z,8Z,11Z,14Z,16E)-OH(18)/14:1(9Z)); PA(20:5(5Z,8Z,11Z,14Z,16E)-OH(18)/15:0); PA(20:5(5Z,8Z,11Z,14Z,16E)-OH(18)/16:0); PA(20:5(5Z,8Z,11Z,14Z,16E)-OH(18)/16:1(9Z)); PA(20:5(5Z,8Z,11Z,14Z,16E)-OH(18)/17:0); PA(20:5(5Z,8Z,11Z,14Z,16E)-OH(18)/18:0); PA(20:5(5Z,8Z,11Z,14Z,16E)-OH(18)/18:1(11Z)); PA(20:5(5Z,8Z,11Z,14Z,16E)-OH(18)/18:1(9Z)); PA(20:5(5Z,8Z,11Z,14Z,16E)-OH(18)/18:2(9Z,11Z)); PA(20:5(5Z,8Z,11Z,14Z,16E)-OH(18)/18:2(9Z,12Z)); PA(20:5(5Z,8Z,11Z,14Z,16E)-OH(18)/18:3(6Z,9Z,12Z)); PA(20:5(5Z,8Z,11Z,14Z,16E)-OH(18)/18:3(9Z,12Z,15Z)); PA(20:5(5Z,8Z,11Z,14Z,16E)-OH(18)/18:4(6Z,9Z,12Z,15Z)); PA(20:5(5Z,8Z,11Z,14Z,16E)-OH(18)/19:0); PA(20:5(5Z,8Z,11Z,14Z,16E)-OH(18)/19:2(10Z,13Z)); PA(20:5(5Z,8Z,11Z,14Z,16E)-OH(18)/20:0); PA(20:5(5Z,8Z,11Z,14Z,16E)-OH(18)/20:1(11Z)); PA(20:5(5Z,8Z,11Z,14Z,16E)-OH(18)/20:2(11Z,14Z)); PA(20:5(5Z,8Z,11Z,14Z,16E)-OH(18)/20:3(5Z,8Z,11Z)); PA(20:5(5Z,8Z,11Z,14Z,16E)-OH(18)/20:3(8Z,11Z,14Z)); PA(20:5(5Z,8Z,11Z,14Z,16E)-OH(18)/20:4(5Z,8Z,11Z,14Z)); PA(20:5(5Z,8Z,11Z,14Z,16E)-OH(18)/20:4(8Z,11Z,14Z,17Z)); PA(20:5(5Z,8Z,11Z,14Z,16E)-OH(18)/20:5(5Z,8Z,11Z,14Z,17Z)); PA(20:5(5Z,8Z,11Z,14Z,16E)-OH(18)/21:0); PA(20:5(5Z,8Z,11Z,14Z,16E)-OH(18)/22:0); PA(20:5(5Z,8Z,11Z,14Z,16E)-OH(18)/22:1(13Z)); PA(20:5(5Z,8Z,11Z,14Z,16E)-OH(18)/22:2(13Z,16Z)); PA(20:5(5Z,8Z,11Z,14Z,16E)-OH(18)/22:4(7Z,10Z,13Z,16Z)); PA(20:5(5Z,8Z,11Z,14Z,16E)-OH(18)/22:5(4Z,7Z,10Z,13Z,16Z)); PA(20:5(5Z,8Z,11Z,14Z,16E)-OH(18)/22:5(7Z,10Z,13Z,16Z,19Z)); PA(20:5(5Z,8Z,11Z,14Z,16E)-OH(18)/22:6(4Z,7Z,10Z,13Z,16Z,19Z)); PA(20:5(5Z,8Z,11Z,14Z,16E)-OH(18)/24:0); PA(20:5(5Z,8Z,11Z,14Z,16E)-OH(18)/24:1(15Z)); PA(20:5(5Z,8Z,11Z,14Z,16E)-OH(18)/2:0); PA(20:5(5Z,8Z,11Z,14Z,16E)-OH(18)/8:0); PA(20:5(5Z,8Z,11Z,14Z,16E)-OH(18)/a-13:0); PA(20:5(5Z,8Z,11Z,14Z,16E)-OH(18)/a-15:0); PA(20:5(5Z,8Z,11Z,14Z,16E)-OH(18)/a-17:0); PA(20:5(5Z,8Z,11Z,14Z,16E)-OH(18)/a-21:0); PA(20:5(5Z,8Z,11Z,14Z,16E)-OH(18)/a-25:0); PA(20:5(5Z,8Z,11Z,14Z,16E)-OH(18)/i-12:0); PA(20:5(5Z,8Z,11Z,14Z,16E)-OH(18)/i-13:0); PA(20:5(5Z,8Z,11Z,14Z,16E)-OH(18)/i-14:0); PA(20:5(5Z,8Z,11Z,14Z,16E)-OH(18)/i-15:0); PA(20:5(5Z,8Z,11Z,14Z,16E)-OH(18)/i-16:0); PA(20:5(5Z,8Z,11Z,14Z,16E)-OH(18)/i-17:0); PA(20:5(5Z,8Z,11Z,14Z,16E)-OH(18)/i-18:0); PA(20:5(5Z,8Z,11Z,14Z,16E)-OH(18)/i-19:0); PA(20:5(5Z,8Z,11Z,14Z,16E)-OH(18)/i-20:0); PA(20:5(5Z,8Z,11Z,14Z,16E)-OH(18)/i-21:0); PA(20:5(5Z,8Z,11Z,14Z,16E)-OH(18)/i-22:0); PA(20:5(5Z,8Z,11Z,14Z,16E)-OH(18)/i-24:0); PA(20:5(5Z,8Z,11Z,14Z,16E)-OH(18)/P-16:0); PA(20:5(5Z,8Z,11Z,14Z,16E)-OH(18R)/10:0); PA(20:5(5Z,8Z,11Z,14Z,16E)-OH(18R)/12:0); PA(20:5(5Z,8Z,11Z,14Z,16E)-OH(18R)/13:0); PA(20:5(5Z,8Z,11Z,14Z,16E)-OH(18R)/14:0); PA(20:5(5Z,8Z,11Z,14Z,16E)-OH(18R)/14:1(9Z)); PA(20:5(5Z,8Z,11Z,14Z,16E)-OH(18R)/15:0); PA(20:5(5Z,8Z,11Z,14Z,16E)-OH(18R)/16:0); PA(20:5(5Z,8Z,11Z,14Z,16E)-OH(18R)/16:1(9Z)); PA(20:5(5Z,8Z,11Z,14Z,16E)-OH(18R)/17:0); PA(20:5(5Z,8Z,11Z,14Z,16E)-OH(18R)/18:0); PA(20:5(5Z,8Z,11Z,14Z,16E)-OH(18R)/18:1(11Z)); PA(20:5(5Z,8Z,11Z,14Z,16E)-OH(18R)/18:1(9Z)); PA(20:5(5Z,8Z,11Z,14Z,16E)-OH(18R)/18:2(9Z,11Z)); PA(20:5(5Z,8Z,11Z,14Z,16E)-OH(18R)/18:2(9Z,12Z)); PA(20:5(5Z,8Z,11Z,14Z,16E)-OH(18R)/18:3(6Z,9Z,12Z)); PA(20:5(5Z,8Z,11Z,14Z,16E)-OH(18R)/18:3(9Z,12Z,15Z)); PA(20:5(5Z,8Z,11Z,14Z,16E)-OH(18R)/18:4(6Z,9Z,12Z,15Z)); PA(20:5(5Z,8Z,11Z,14Z,16E)-OH(18R)/19:0); PA(20:5(5Z,8Z,11Z,14Z,16E)-OH(18R)/19:2(10Z,13Z)); PA(20:5(5Z,8Z,11Z,14Z,16E)-OH(18R)/20:0); PA(20:5(5Z,8Z,11Z,14Z,16E)-OH(18R)/20:1(11Z)); PA(20:5(5Z,8Z,11Z,14Z,16E)-OH(18R)/20:2(11Z,14Z)); PA(20:5(5Z,8Z,11Z,14Z,16E)-OH(18R)/20:3(5Z,8Z,11Z)); PA(20:5(5Z,8Z,11Z,14Z,16E)-OH(18R)/20:3(8Z,11Z,14Z)); PA(20:5(5Z,8Z,11Z,14Z,16E)-OH(18R)/20:4(5Z,8Z,11Z,14Z)); PA(20:5(5Z,8Z,11Z,14Z,16E)-OH(18R)/20:4(8Z,11Z,14Z,17Z)); PA(20:5(5Z,8Z,11Z,14Z,16E)-OH(18R)/20:5(5Z,8Z,11Z,14Z,17Z)); PA(20:5(5Z,8Z,11Z,14Z,16E)-OH(18R)/21:0); PA(20:5(5Z,8Z,11Z,14Z,16E)-OH(18R)/22:0); PA(20:5(5Z,8Z,11Z,14Z,16E)-OH(18R)/22:1(13Z)); PA(20:5(5Z,8Z,11Z,14Z,16E)-OH(18R)/22:2(13Z,16Z)); PA(20:5(5Z,8Z,11Z,14Z,16E)-OH(18R)/22:4(7Z,10Z,13Z,16Z)); PA(20:5(5Z,8Z,11Z,14Z,16E)-OH(18R)/22:5(4Z,7Z,10Z,13Z,16Z)); PA(20:5(5Z,8Z,11Z,14Z,16E)-OH(18R)/22:5(7Z,10Z,13Z,16Z,19Z)); PA(20:5(5Z,8Z,11Z,14Z,16E)-OH(18R)/22:6(4Z,7Z,10Z,13Z,16Z,19Z)); PA(20:5(5Z,8Z,11Z,14Z,16E)-OH(18R)/24:0); PA(20:5(5Z,8Z,11Z,14Z,16E)-OH(18R)/24:1(15Z)); PA(20:5(5Z,8Z,11Z,14Z,16E)-OH(18R)/2:0); PA(20:5(5Z,8Z,11Z,14Z,16E)-OH(18R)/8:0); PA(20:5(5Z,8Z,11Z,14Z,16E)-OH(18R)/a-13:0); PA(20:5(5Z,8Z,11Z,14Z,16E)-OH(18R)/a-15:0); PA(20:5(5Z,8Z,11Z,14Z,16E)-OH(18R)/a-17:0); PA(20:5(5Z,8Z,11Z,14Z,16E)-OH(18R)/a-21:0); PA(20:5(5Z,8Z,11Z,14Z,16E)-OH(18R)/a-25:0); PA(20:5(5Z,8Z,11Z,14Z,16E)-OH(18R)/i-12:0); PA(20:5(5Z,8Z,11Z,14Z,16E)-OH(18R)/i-13:0); PA(20:5(5Z,8Z,11Z,14Z,16E)-OH(18R)/i-14:0); PA(20:5(5Z,8Z,11Z,14Z,16E)-OH(18R)/i-15:0); PA(20:5(5Z,8Z,11Z,14Z,16E)-OH(18R)/i-16:0); PA(20:5(5Z,8Z,11Z,14Z,16E)-OH(18R)/i-17:0); PA(20:5(5Z,8Z,11Z,14Z,16E)-OH(18R)/i-18:0); PA(20:5(5Z,8Z,11Z,14Z,16E)-OH(18R)/i-19:0); PA(20:5(5Z,8Z,11Z,14Z,16E)-OH(18R)/i-20:0); PA(20:5(5Z,8Z,11Z,14Z,16E)-OH(18R)/i-21:0); PA(20:5(5Z,8Z,11Z,14Z,16E)-OH(18R)/i-22:0); PA(20:5(5Z,8Z,11Z,14Z,16E)-OH(18R)/i-24:0); PA(20:5(5Z,8Z,11Z,14Z,16E)-OH(18R)/P-16:0); PA(20:5(5Z,8Z,11Z,14Z,17Z)/14:0); PA(20:5(5Z,8Z,11Z,14Z,17Z)/14:1(9Z)); PA(20:5(5Z,8Z,11Z,14Z,17Z)/15:0); PA(20:5(5Z,8Z,11Z,14Z,17Z)/16:0); PA(20:5(5Z,8Z,11Z,14Z,17Z)/16:1(9Z)); PA(20:5(5Z,8Z,11Z,14Z,17Z)/18:0); PA(20:5(5Z,8Z,11Z,14Z,17Z)/18:1(11Z)); PA(20:5(5Z,8Z,11Z,14Z,17Z)/18:1(12Z)-2OH(9,10)); PA(20:5(5Z,8Z,11Z,14Z,17Z)/18:1(12Z)-O(9S,10R)); PA(20:5(5Z,8Z,11Z,14Z,17Z)/18:1(9Z)); PA(20:5(5Z,8Z,11Z,14Z,17Z)/18:1(9Z)-O(12,13)); PA(20:5(5Z,8Z,11Z,14Z,17Z)/18:2(10E,12Z)+=O(9)); PA(20:5(5Z,8Z,11Z,14Z,17Z)/18:2(9Z,11E)+=O(13)); PA(20:5(5Z,8Z,11Z,14Z,17Z)/18:2(9Z,12Z)); PA(20:5(5Z,8Z,11Z,14Z,17Z)/18:3(10,12,15)-OH(9)); PA(20:5(5Z,8Z,11Z,14Z,17Z)/18:3(6Z,9Z,12Z)); PA(20:5(5Z,8Z,11Z,14Z,17Z)/18:3(9,11,15)-OH(13)); PA(20:5(5Z,8Z,11Z,14Z,17Z)/18:3(9Z,12Z,15Z)); PA(20:5(5Z,8Z,11Z,14Z,17Z)/18:4(6Z,9Z,12Z,15Z)); PA(20:5(5Z,8Z,11Z,14Z,17Z)/20:0); PA(20:5(5Z,8Z,11Z,14Z,17Z)/20:1(11Z)); PA(20:5(5Z,8Z,11Z,14Z,17Z)/20:2(11Z,14Z)); PA(20:5(5Z,8Z,11Z,14Z,17Z)/20:3(5Z,11Z,14Z)-O(8,9)); PA(20:5(5Z,8Z,11Z,14Z,17Z)/20:3(5Z,8Z,11Z)); PA(20:5(5Z,8Z,11Z,14Z,17Z)/20:3(5Z,8Z,11Z)-O(14R,15S)); PA(20:5(5Z,8Z,11Z,14Z,17Z)/20:3(5Z,8Z,14Z)-O(11S,12R)); PA(20:5(5Z,8Z,11Z,14Z,17Z)/20:3(6,8,11)-OH(5)); PA(20:5(5Z,8Z,11Z,14Z,17Z)/20:3(8Z,11Z,14Z)); PA(20:5(5Z,8Z,11Z,14Z,17Z)/20:3(8Z,11Z,14Z)-2OH(5,6)); PA(20:5(5Z,8Z,11Z,14Z,17Z)/20:3(8Z,11Z,14Z)-O(5,6)); PA(20:5(5Z,8Z,11Z,14Z,17Z)/20:4(5E,8Z,12Z,14Z)-OH(11R)); PA(20:5(5Z,8Z,11Z,14Z,17Z)/20:4(5Z,7E,11Z,14Z)-OH(9)); PA(20:5(5Z,8Z,11Z,14Z,17Z)/20:4(5Z,8Z,10E,14Z)-OH(12S)); PA(20:5(5Z,8Z,11Z,14Z,17Z)/20:4(5Z,8Z,11Z,13E)+=O(15)); PA(20:5(5Z,8Z,11Z,14Z,17Z)/20:4(5Z,8Z,11Z,13E)-OH(15S)); PA(20:5(5Z,8Z,11Z,14Z,17Z)/20:4(5Z,8Z,11Z,14Z)); PA(20:5(5Z,8Z,11Z,14Z,17Z)/20:4(5Z,8Z,11Z,14Z)-OH(16R)); PA(20:5(5Z,8Z,11Z,14Z,17Z)/20:4(5Z,8Z,11Z,14Z)-OH(17)); PA(20:5(5Z,8Z,11Z,14Z,17Z)/20:4(5Z,8Z,11Z,14Z)-OH(18R)); PA(20:5(5Z,8Z,11Z,14Z,17Z)/20:4(5Z,8Z,11Z,14Z)-OH(19S)); PA(20:5(5Z,8Z,11Z,14Z,17Z)/20:4(5Z,8Z,11Z,14Z)-OH(20)); PA(20:5(5Z,8Z,11Z,14Z,17Z)/20:4(6E,8Z,11Z,13E)-2OH(5S,15S)); PA(20:5(5Z,8Z,11Z,14Z,17Z)/20:4(6E,8Z,11Z,14Z)+=O(5)); PA(20:5(5Z,8Z,11Z,14Z,17Z)/20:4(6E,8Z,11Z,14Z)-OH(5S)); PA(20:5(5Z,8Z,11Z,14Z,17Z)/20:4(6Z,8E,10E,14Z)-2OH(5S,12R)); PA(20:5(5Z,8Z,11Z,14Z,17Z)/20:4(7E,9E,11Z,13E)-3OH(5S,6R,15S)); PA(20:5(5Z,8Z,11Z,14Z,17Z)/20:4(8Z,11Z,14Z,17Z)); PA(20:5(5Z,8Z,11Z,14Z,17Z)/20:4(8Z,11Z,14Z,17Z)-2OH(5S,6R)); PA(20:5(5Z,8Z,11Z,14Z,17Z)/20:5(5Z,8Z,10E,14Z,17Z)-OH(12)); PA(20:5(5Z,8Z,11Z,14Z,17Z)/20:5(5Z,8Z,11Z,14Z,16E)-OH(18)); PA(20:5(5Z,8Z,11Z,14Z,17Z)/20:5(5Z,8Z,11Z,14Z,16E)-OH(18R)); PA(20:5(5Z,8Z,11Z,14Z,17Z)/20:5(5Z,8Z,11Z,14Z,17Z)); PA(20:5(5Z,8Z,11Z,14Z,17Z)/20:5(6E,8Z,11Z,14Z,17Z)-OH(5)); PA(20:5(5Z,8Z,11Z,14Z,17Z)/20:5(7Z,9Z,11E,13E,17Z)-3OH(5,6,15)); PA(20:5(5Z,8Z,11Z,14Z,17Z)/22:0); PA(20:5(5Z,8Z,11Z,14Z,17Z)/22:1(13Z)); PA(20:5(5Z,8Z,11Z,14Z,17Z)/22:2(13Z,16Z)); PA(20:5(5Z,8Z,11Z,14Z,17Z)/22:4(7Z,10Z,13Z,16Z)); PA(20:5(5Z,8Z,11Z,14Z,17Z)/22:5(4Z,7Z,10Z,13Z,16Z)); PA(20:5(5Z,8Z,11Z,14Z,17Z)/22:5(4Z,7Z,10Z,13Z,19Z)-O(16,17)); PA(20:5(5Z,8Z,11Z,14Z,17Z)/22:5(7Z,10Z,13Z,16Z,19Z)); PA(20:5(5Z,8Z,11Z,14Z,17Z)/22:6(4Z,7Z,10Z,12E,16Z,19Z)-OH(14)); PA(20:5(5Z,8Z,11Z,14Z,17Z)/22:6(4Z,7Z,10Z,13E,15E,19Z)-OH(17)); PA(20:5(5Z,8Z,11Z,14Z,17Z)/22:6(4Z,7Z,10Z,13Z,16Z,19Z)); PA(20:5(5Z,8Z,11Z,14Z,17Z)/22:6(4Z,7Z,11E,13Z,15E,19Z)-2OH(10S,17)); PA(20:5(5Z,8Z,11Z,14Z,17Z)/22:6(4Z,8Z,10Z,13Z,16Z,19Z)-OH(7)); PA(20:5(5Z,8Z,11Z,14Z,17Z)/22:6(5Z,7Z,10Z,13Z,16Z,19Z)-OH(4)); PA(20:5(5Z,8Z,11Z,14Z,17Z)/22:6(5Z,8E,10Z,13Z,15E,19Z)-2OH(7S, 17S)); PA(20:5(5Z,8Z,11Z,14Z,17Z)/24:0); PA(20:5(5Z,8Z,11Z,14Z,17Z)/24:1(15Z)); PA(20:5(5Z,8Z,11Z,14Z,17Z)/5-iso PGF2VI); PA(20:5(5Z,8Z,11Z,14Z,17Z)/6 keto-PGF1alpha); PA(20:5(5Z,8Z,11Z,14Z,17Z)/LTE4); PA(20:5(5Z,8Z,11Z,14Z,17Z)/PGD1); PA(20:5(5Z,8Z,11Z,14Z,17Z)/PGD2); PA(20:5(5Z,8Z,11Z,14Z,17Z)/PGE1); PA(20:5(5Z,8Z,11Z,14Z,17Z)/PGE2); PA(20:5(5Z,8Z,11Z,14Z,17Z)/PGF1alpha); PA(20:5(5Z,8Z,11Z,14Z,17Z)/PGF2alpha); PA(20:5(5Z,8Z,11Z,14Z,17Z)/PGJ2); PA(20:5(5Z,8Z,11Z,14Z,17Z)/TXB2); PA(20:5(6E,8Z,11Z,14Z,17Z)-OH(5)/10:0); PA(20:5(6E,8Z,11Z,14Z,17Z)-OH(5)/12:0); PA(20:5(6E,8Z,11Z,14Z,17Z)-OH(5)/13:0); PA(20:5(6E,8Z,11Z,14Z,17Z)-OH(5)/14:0); PA(20:5(6E,8Z,11Z,14Z,17Z)-OH(5)/14:1(9Z)); PA(20:5(6E,8Z,11Z,14Z,17Z)-OH(5)/15:0); PA(20:5(6E,8Z,11Z,14Z,17Z)-OH(5)/16:0); PA(20:5(6E,8Z,11Z,14Z,17Z)-OH(5)/16:1(9Z)); PA(20:5(6E,8Z,11Z,14Z,17Z)-OH(5)/17:0); PA(20:5(6E,8Z,11Z,14Z,17Z)-OH(5)/18:0); PA(20:5(6E,8Z,11Z,14Z,17Z)-OH(5)/18:1(11Z)); PA(20:5(6E,8Z,11Z,14Z,17Z)-OH(5)/18:1(9Z)); PA(20:5(6E,8Z,11Z,14Z,17Z)-OH(5)/18:2(9Z,11Z)); PA(20:5(6E,8Z,11Z,14Z,17Z)-OH(5)/18:2(9Z,12Z)); PA(20:5(6E,8Z,11Z,14Z,17Z)-OH(5)/18:3(6Z,9Z,12Z)); PA(20:5(6E,8Z,11Z,14Z,17Z)-OH(5)/18:3(9Z,12Z,15Z)); PA(20:5(6E,8Z,11Z,14Z,17Z)-OH(5)/18:4(6Z,9Z,12Z,15Z)); PA(20:5(6E,8Z,11Z,14Z,17Z)-OH(5)/19:0); PA(20:5(6E,8Z,11Z,14Z,17Z)-OH(5)/19:2(10Z,13Z)); PA(20:5(6E,8Z,11Z,14Z,17Z)-OH(5)/20:0); PA(20:5(6E,8Z,11Z,14Z,17Z)-OH(5)/20:1(11Z)); PA(20:5(6E,8Z,11Z,14Z,17Z)-OH(5)/20:2(11Z,14Z)); PA(20:5(6E,8Z,11Z,14Z,17Z)-OH(5)/20:3(5Z,8Z,11Z)); PA(20:5(6E,8Z,11Z,14Z,17Z)-OH(5)/20:3(8Z,11Z,14Z)); PA(20:5(6E,8Z,11Z,14Z,17Z)-OH(5)/20:4(5Z,8Z,11Z,14Z)); PA(20:5(6E,8Z,11Z,14Z,17Z)-OH(5)/20:4(8Z,11Z,14Z,17Z)); PA(20:5(6E,8Z,11Z,14Z,17Z)-OH(5)/20:5(5Z,8Z,11Z,14Z,17Z)); PA(20:5(6E,8Z,11Z,14Z,17Z)-OH(5)/21:0); PA(20:5(6E,8Z,11Z,14Z,17Z)-OH(5)/22:0); PA(20:5(6E,8Z,11Z,14Z,17Z)-OH(5)/22:1(13Z)); PA(20:5(6E,8Z,11Z,14Z,17Z)-OH(5)/22:2(13Z,16Z)); PA(20:5(6E,8Z,11Z,14Z,17Z)-OH(5)/22:4(7Z,10Z,13Z,16Z)); PA(20:5(6E,8Z,11Z,14Z,17Z)-OH(5)/22:5(4Z,7Z,10Z,13Z,16Z)); PA(20:5(6E,8Z,11Z,14Z,17Z)-OH(5)/22:5(7Z,10Z,13Z,16Z,19Z)); PA(20:5(6E,8Z,11Z,14Z,17Z)-OH(5)/22:6(4Z,7Z,10Z,13Z,16Z,19Z)); PA(20:5(6E,8Z,11Z,14Z,17Z)-OH(5)/24:0); PA(20:5(6E,8Z,11Z,14Z,17Z)-OH(5)/24:1(15Z)); PA(20:5(6E,8Z,11Z,14Z,17Z)-OH(5)/2:0); PA(20:5(6E,8Z,11Z,14Z,17Z)-OH(5)/8:0); PA(20:5(6E,8Z,11Z,14Z,17Z)-OH(5)/a-13:0); PA(20:5(6E,8Z,11Z,14Z,17Z)-OH(5)/a-15:0); PA(20:5(6E,8Z,11Z,14Z,17Z)-OH(5)/a-17:0); PA(20:5(6E,8Z,11Z,14Z,17Z)-OH(5)/a-21:0); PA(20:5(6E,8Z,11Z,14Z,17Z)-OH(5)/a-25:0); PA(20:5(6E,8Z,11Z,14Z,17Z)-OH(5)/i-12:0); PA(20:5(6E,8Z,11Z,14Z,17Z)-OH(5)/i-13:0); PA(20:5(6E,8Z,11Z,14Z,17Z)-OH(5)/i-14:0); PA(20:5(6E,8Z,11Z,14Z,17Z)-OH(5)/i-15:0); PA(20:5(6E,8Z,11Z,14Z,17Z)-OH(5)/i-16:0); PA(20:5(6E,8Z,11Z,14Z,17Z)-OH(5)/i-17:0); PA(20:5(6E,8Z,11Z,14Z,17Z)-OH(5)/i-18:0); PA(20:5(6E,8Z,11Z,14Z,17Z)-OH(5)/i-19:0); PA(20:5(6E,8Z,11Z,14Z,17Z)-OH(5)/i-20:0); PA(20:5(6E,8Z,11Z,14Z,17Z)-OH(5)/i-21:0); PA(20:5(6E,8Z,11Z,14Z,17Z)-OH(5)/i-22:0); PA(20:5(6E,8Z,11Z,14Z,17Z)-OH(5)/i-24:0); PA(20:5(6E,8Z,11Z,14Z,17Z)-OH(5)/P-16:0); PA(20:5(7Z,9Z,11E,13E,17Z)-3OH(5,6,15)/10:0); PA(20:5(7Z,9Z,11E,13E,17Z)-3OH(5,6,15)/12:0); PA(20:5(7Z,9Z,11E,13E,17Z)-3OH(5,6,15)/13:0); PA(20:5(7Z,9Z,11E,13E,17Z)-3OH(5,6,15)/14:0); PA(20:5(7Z,9Z,11E,13E,17Z)-3OH(5,6,15)/14:1(9Z)); PA(20:5(7Z,9Z,11E,13E,17Z)-3OH(5,6,15)/15:0); PA(20:5(7Z,9Z,11E,13E,17Z)-3OH(5,6,15)/16:0); PA(20:5(7Z,9Z,11E,13E,17Z)-3OH(5,6,15)/16:1(9Z)); PA(20:5(7Z,9Z,11E,13E,17Z)-3OH(5,6,15)/17:0); PA(20:5(7Z,9Z,11E,13E,17Z)-3OH(5,6,15)/18:0); PA(20:5(7Z,9Z,11E,13E,17Z)-3OH(5,6,15)/18:1(11Z)); PA(20:5(7Z,9Z,11E,13E,17Z)-3OH(5,6,15)/18:1(9Z)); PA(20:5(7Z,9Z,11E,13E,17Z)-3OH(5,6,15)/18:2(9Z,11Z)); PA(20:5(7Z,9Z,11E,13E,17Z)-3OH(5,6,15)/18:2(9Z,12Z)); PA(20:5(7Z,9Z,11E,13E,17Z)-3OH(5,6,15)/18:3(6Z,9Z,12Z)); PA(20:5(7Z,9Z,11E,13E,17Z)-3OH(5,6,15)/18:3(9Z,12Z,15Z)); PA(20:5(7Z,9Z,11E,13E,17Z)-3OH(5,6,15)/18:4(6Z,9Z,12Z,15Z)); PA(20:5(7Z,9Z,11E,13E,17Z)-3OH(5,6,15)/19:0); PA(20:5(7Z,9Z,11E,13E,17Z)-3OH(5,6,15)/19:2(10Z,13Z)); PA(20:5(7Z,9Z,11E,13E,17Z)-3OH(5,6,15)/20:0); PA(20:5(7Z,9Z,11E,13E,17Z)-3OH(5,6,15)/20:1(11Z)); PA(20:5(7Z,9Z,11E,13E,17Z)-3OH(5,6,15)/20:2(11Z,14Z)); PA(20:5(7Z,9Z,11E,13E,17Z)-3OH(5,6,15)/20:3(5Z,8Z,11Z)); PA(20:5(7Z,9Z,11E,13E,17Z)-3OH(5,6,15)/20:3(8Z,11Z,14Z)); PA(20:5(7Z,9Z,11E,13E,17Z)-3OH(5,6,15)/20:4(5Z,8Z,11Z,14Z)); PA(20:5(7Z,9Z,11E,13E,17Z)-3OH(5,6,15)/20:4(8Z,11Z,14Z,17Z)); PA(20:5(7Z,9Z,11E,13E,17Z)-3OH(5,6,15)/20:5(5Z,8Z,11Z,14Z,17Z)); PA(20:5(7Z,9Z,11E,13E,17Z)-3OH(5,6,15)/21:0); PA(20:5(7Z,9Z,11E,13E,17Z)-3OH(5,6,15)/22:0); PA(20:5(7Z,9Z,11E,13E,17Z)-3OH(5,6,15)/22:1(13Z)); PA(20:5(7Z,9Z,11E,13E,17Z)-3OH(5,6,15)/22:2(13Z,16Z)); PA(20:5(7Z,9Z,11E,13E,17Z)-3OH(5,6,15)/22:4(7Z,10Z,13Z,16Z)); PA(20:5(7Z,9Z,11E,13E,17Z)-3OH(5,6,15)/22:5(4Z,7Z,10Z,13Z,16Z)); PA(20:5(7Z,9Z,11E,13E,17Z)-3OH(5,6,15)/22:5(7Z,10Z,13Z,16Z,19Z)); PA(20:5(7Z,9Z,11E,13E,17Z)-3OH(5,6,15)/22:6(4Z,7Z,10Z,13Z,16Z,19Z)); PA(20:5(7Z,9Z,11E,13E,17Z)-3OH(5,6,15)/24:0); PA(20:5(7Z,9Z,11E,13E,17Z)-3OH(5,6,15)/24:1(15Z)); PA(20:5(7Z,9Z,11E,13E,17Z)-3OH(5,6,15)/2:0); PA(20:5(7Z,9Z,11E,13E,17Z)-3OH(5,6,15)/8:0); PA(20:5(7Z,9Z,11E,13E,17Z)-3OH(5,6,15)/a-13:0); PA(20:5(7Z,9Z,11E,13E,17Z)-3OH(5,6,15)/a-15:0); PA(20:5(7Z,9Z,11E,13E,17Z)-3OH(5,6,15)/a-17:0); PA(20:5(7Z,9Z,11E,13E,17Z)-3OH(5,6,15)/a-21:0); PA(20:5(7Z,9Z,11E,13E,17Z)-3OH(5,6,15)/a-25:0); PA(20:5(7Z,9Z,11E,13E,17Z)-3OH(5,6,15)/i-12:0); PA(20:5(7Z,9Z,11E,13E,17Z)-3OH(5,6,15)/i-13:0); PA(20:5(7Z,9Z,11E,13E,17Z)-3OH(5,6,15)/i-14:0); PA(20:5(7Z,9Z,11E,13E,17Z)-3OH(5,6,15)/i-15:0); PA(20:5(7Z,9Z,11E,13E,17Z)-3OH(5,6,15)/i-16:0); PA(20:5(7Z,9Z,11E,13E,17Z)-3OH(5,6,15)/i-17:0); PA(20:5(7Z,9Z,11E,13E,17Z)-3OH(5,6,15)/i-18:0); PA(20:5(7Z,9Z,11E,13E,17Z)-3OH(5,6,15)/i-19:0); PA(20:5(7Z,9Z,11E,13E,17Z)-3OH(5,6,15)/i-20:0); PA(20:5(7Z,9Z,11E,13E,17Z)-3OH(5,6,15)/i-21:0); PA(20:5(7Z,9Z,11E,13E,17Z)-3OH(5,6,15)/i-22:0); PA(20:5(7Z,9Z,11E,13E,17Z)-3OH(5,6,15)/i-24:0); PA(20:5(7Z,9Z,11E,13E,17Z)-3OH(5,6,15)/P-16:0); PA(21:0/10:0); PA(21:0/12:0); PA(21:0/13:0); PA(21:0/14:0); PA(21:0/15:0); PA(21:0/16:0); PA(21:0/17:0); PA(21:0/18:0); PA(21:0/18:1(12Z)-2OH(9,10)); PA(21:0/18:1(12Z)-O(9S,10R)); PA(21:0/18:1(9Z)-O(12,13)); PA(21:0/18:2(10E,12Z)+=O(9)); PA(21:0/18:2(9Z,11E)+=O(13)); PA(21:0/18:3(10,12,15)-OH(9)); PA(21:0/18:3(9,11,15)-OH(13)); PA(21:0/19:0); PA(21:0/20:0); PA(21:0/20:3(5Z,11Z,14Z)-O(8,9)); PA(21:0/20:3(5Z,8Z,11Z)-O(14R,15S)); PA(21:0/20:3(5Z,8Z,14Z)-O(11S,12R)); PA(21:0/20:3(6,8,11)-OH(5)); PA(21:0/20:3(8Z,11Z,14Z)-2OH(5,6)); PA(21:0/20:3(8Z,11Z,14Z)-O(5,6)); PA(21:0/20:4(5E,8Z,12Z,14Z)-OH(11R)); PA(21:0/20:4(5Z,7E,11Z,14Z)-OH(9)); PA(21:0/20:4(5Z,8Z,10E,14Z)-OH(12S)); PA(21:0/20:4(5Z,8Z,11Z,13E)+=O(15)); PA(21:0/20:4(5Z,8Z,11Z,13E)-OH(15S)); PA(21:0/20:4(5Z,8Z,11Z,14Z)-OH(16R)); PA(21:0/20:4(5Z,8Z,11Z,14Z)-OH(17)); PA(21:0/20:4(5Z,8Z,11Z,14Z)-OH(18R)); PA(21:0/20:4(5Z,8Z,11Z,14Z)-OH(19S)); PA(21:0/20:4(5Z,8Z,11Z,14Z)-OH(20)); PA(21:0/20:4(6E,8Z,11Z,13E)-2OH(5S,15S)); PA(21:0/20:4(6E,8Z,11Z,14Z)+=O(5)); PA(21:0/20:4(6E,8Z,11Z,14Z)-OH(5S)); PA(21:0/20:4(6Z,8E,10E,14Z)-2OH(5S,12R)); PA(21:0/20:4(7E,9E,11Z,13E)-3OH(5S,6R,15S)); PA(21:0/20:4(8Z,11Z,14Z,17Z)-2OH(5S,6R)); PA(21:0/20:5(5Z,8Z,10E,14Z,17Z)-OH(12)); PA(21:0/20:5(5Z,8Z,11Z,14Z,16E)-OH(18)); PA(21:0/20:5(5Z,8Z,11Z,14Z,16E)-OH(18R)); PA(21:0/20:5(6E,8Z,11Z,14Z,17Z)-OH(5)); PA(21:0/20:5(7Z,9Z,11E,13E,17Z)-3OH(5,6,15)); PA(21:0/21:0); PA(21:0/22:0); PA(21:0/22:5(4Z,7Z,10Z,13Z,19Z)-O(16,17)); PA(21:0/22:6(4Z,7Z,10Z,12E,16Z,19Z)-OH(14)); PA(21:0/22:6(4Z,7Z,11E,13Z,15E,19Z)-2OH(10S,17)); PA(21:0/22:6(4Z,8Z,10Z,13Z,16Z,19Z)-OH(7)); PA(21:0/22:6(5Z,7Z,10Z,13Z,16Z,19Z)-OH(4)); PA(21:0/22:6(5Z,8E,10Z,13Z,15E,19Z)-2OH(7S, 17S)); PA(21:0/5-iso PGF2VI); PA(21:0/6 keto-PGF1alpha); PA(21:0/8:0); PA(21:0/a-13:0); PA(21:0/a-15:0); PA(21:0/a-17:0); PA(21:0/a-21:0); PA(21:0/a-25:0); PA(21:0/i-12:0); PA(21:0/i-13:0); PA(21:0/i-14:0); PA(21:0/i-15:0); PA(21:0/i-16:0); PA(21:0/i-17:0); PA(21:0/i-18:0); PA(21:0/i-19:0); PA(21:0/i-20:0); PA(21:0/i-21:0); PA(21:0/i-22:0); PA(21:0/i-24:0); PA(21:0/LTE4); PA(21:0/PGD1); PA(21:0/PGD2); PA(21:0/PGE1); PA(21:0/PGE2); PA(21:0/PGF1alpha); PA(21:0/PGF2alpha); PA(21:0/PGJ2); PA(21:0/TXB2); PA(22:0/10:0); PA(22:0/12:0); PA(22:0/13:0); PA(22:0/14:0); PA(22:0/14:1(9Z)); PA(22:0/15:0); PA(22:0/16:0); PA(22:0/16:1(9Z)); PA(22:0/17:0); PA(22:0/18:0); PA(22:0/18:1(11Z)); PA(22:0/18:1(12Z)-2OH(9,10)); PA(22:0/18:1(12Z)-O(9S,10R)); PA(22:0/18:1(9Z)); PA(22:0/18:1(9Z)-O(12,13)); PA(22:0/18:2(10E,12Z)+=O(9)); PA(22:0/18:2(9Z,11E)+=O(13)); PA(22:0/18:2(9Z,12Z)); PA(22:0/18:3(10,12,15)-OH(9)); PA(22:0/18:3(6Z,9Z,12Z)); PA(22:0/18:3(9,11,15)-OH(13)); PA(22:0/18:3(9Z,12Z,15Z)); PA(22:0/18:4(6Z,9Z,12Z,15Z)); PA(22:0/19:0); PA(22:0/20:0); PA(22:0/20:1(11Z)); PA(22:0/20:2(11Z,14Z)); PA(22:0/20:3(5Z,11Z,14Z)-O(8,9)); PA(22:0/20:3(5Z,8Z,11Z)); PA(22:0/20:3(5Z,8Z,11Z)-O(14R,15S)); PA(22:0/20:3(5Z,8Z,14Z)-O(11S,12R)); PA(22:0/20:3(6,8,11)-OH(5)); PA(22:0/20:3(8Z,11Z,14Z)); PA(22:0/20:3(8Z,11Z,14Z)-2OH(5,6)); PA(22:0/20:3(8Z,11Z,14Z)-O(5,6)); PA(22:0/20:4(5E,8Z,12Z,14Z)-OH(11R)); PA(22:0/20:4(5Z,7E,11Z,14Z)-OH(9)); PA(22:0/20:4(5Z,8Z,10E,14Z)-OH(12S)); PA(22:0/20:4(5Z,8Z,11Z,13E)+=O(15)); PA(22:0/20:4(5Z,8Z,11Z,13E)-OH(15S)); PA(22:0/20:4(5Z,8Z,11Z,14Z)); PA(22:0/20:4(5Z,8Z,11Z,14Z)-OH(16R)); PA(22:0/20:4(5Z,8Z,11Z,14Z)-OH(17)); PA(22:0/20:4(5Z,8Z,11Z,14Z)-OH(18R)); PA(22:0/20:4(5Z,8Z,11Z,14Z)-OH(19S)); PA(22:0/20:4(5Z,8Z,11Z,14Z)-OH(20)); PA(22:0/20:4(6E,8Z,11Z,13E)-2OH(5S,15S)); PA(22:0/20:4(6E,8Z,11Z,14Z)+=O(5)); PA(22:0/20:4(6E,8Z,11Z,14Z)-OH(5S)); PA(22:0/20:4(6Z,8E,10E,14Z)-2OH(5S,12R)); PA(22:0/20:4(7E,9E,11Z,13E)-3OH(5S,6R,15S)); PA(22:0/20:4(8Z,11Z,14Z,17Z)); PA(22:0/20:4(8Z,11Z,14Z,17Z)-2OH(5S,6R)); PA(22:0/20:5(5Z,8Z,10E,14Z,17Z)-OH(12)); PA(22:0/20:5(5Z,8Z,11Z,14Z,16E)-OH(18)); PA(22:0/20:5(5Z,8Z,11Z,14Z,16E)-OH(18R)); PA(22:0/20:5(5Z,8Z,11Z,14Z,17Z)); PA(22:0/20:5(6E,8Z,11Z,14Z,17Z)-OH(5)); PA(22:0/20:5(7Z,9Z,11E,13E,17Z)-3OH(5,6,15)); PA(22:0/21:0); PA(22:0/22:0); PA(22:0/22:1(13Z)); PA(22:0/22:2(13Z,16Z)); PA(22:0/22:4(7Z,10Z,13Z,16Z)); PA(22:0/22:5(4Z,7Z,10Z,13Z,16Z)); PA(22:0/22:5(4Z,7Z,10Z,13Z,19Z)-O(16,17)); PA(22:0/22:5(7Z,10Z,13Z,16Z,19Z)); PA(22:0/22:6(4Z,7Z,10Z,12E,16Z,19Z)-OH(14)); PA(22:0/22:6(4Z,7Z,10Z,13E,15E,19Z)-OH(17)); PA(22:0/22:6(4Z,7Z,10Z,13Z,16Z,19Z)); PA(22:0/22:6(4Z,7Z,11E,13Z,15E,19Z)-2OH(10S,17)); PA(22:0/22:6(4Z,8Z,10Z,13Z,16Z,19Z)-OH(7)); PA(22:0/22:6(5Z,7Z,10Z,13Z,16Z,19Z)-OH(4)); PA(22:0/22:6(5Z,8E,10Z,13Z,15E,19Z)-2OH(7S, 17S)); PA(22:0/24:0); PA(22:0/24:1(15Z)); PA(22:0/5-iso PGF2VI); PA(22:0/6 keto-PGF1alpha); PA(22:0/8:0); PA(22:0/a-13:0); PA(22:0/a-15:0); PA(22:0/a-17:0); PA(22:0/a-21:0); PA(22:0/a-25:0); PA(22:0/i-12:0); PA(22:0/i-13:0); PA(22:0/i-14:0); PA(22:0/i-15:0); PA(22:0/i-16:0); PA(22:0/i-17:0); PA(22:0/i-18:0); PA(22:0/i-19:0); PA(22:0/i-20:0); PA(22:0/i-21:0); PA(22:0/i-22:0); PA(22:0/i-24:0); PA(22:0/LTE4); PA(22:0/PGD1); PA(22:0/PGD2); PA(22:0/PGE1); PA(22:0/PGE2); PA(22:0/PGF1alpha); PA(22:0/PGF2alpha); PA(22:0/PGJ2); PA(22:0/TXB2); PA(22:1(13Z)/14:0); PA(22:1(13Z)/14:1(9Z)); PA(22:1(13Z)/15:0); PA(22:1(13Z)/16:0); PA(22:1(13Z)/16:1(9Z)); PA(22:1(13Z)/18:0); PA(22:1(13Z)/18:1(11Z)); PA(22:1(13Z)/18:1(12Z)-2OH(9,10)); PA(22:1(13Z)/18:1(12Z)-O(9S,10R)); PA(22:1(13Z)/18:1(9Z)); PA(22:1(13Z)/18:1(9Z)-O(12,13)); PA(22:1(13Z)/18:2(10E,12Z)+=O(9)); PA(22:1(13Z)/18:2(9Z,11E)+=O(13)); PA(22:1(13Z)/18:2(9Z,12Z)); PA(22:1(13Z)/18:3(10,12,15)-OH(9)); PA(22:1(13Z)/18:3(6Z,9Z,12Z)); PA(22:1(13Z)/18:3(9,11,15)-OH(13)); PA(22:1(13Z)/18:3(9Z,12Z,15Z)); PA(22:1(13Z)/18:4(6Z,9Z,12Z,15Z)); PA(22:1(13Z)/19:2(10Z,13Z)); PA(22:1(13Z)/20:0); PA(22:1(13Z)/20:1(11Z)); PA(22:1(13Z)/20:2(11Z,14Z)); PA(22:1(13Z)/20:3(5Z,11Z,14Z)-O(8,9)); PA(22:1(13Z)/20:3(5Z,8Z,11Z)); PA(22:1(13Z)/20:3(5Z,8Z,11Z)-O(14R,15S)); PA(22:1(13Z)/20:3(5Z,8Z,14Z)-O(11S,12R)); PA(22:1(13Z)/20:3(6,8,11)-OH(5)); PA(22:1(13Z)/20:3(8Z,11Z,14Z)); PA(22:1(13Z)/20:3(8Z,11Z,14Z)-2OH(5,6)); PA(22:1(13Z)/20:3(8Z,11Z,14Z)-O(5,6)); PA(22:1(13Z)/20:4(5E,8Z,12Z,14Z)-OH(11R)); PA(22:1(13Z)/20:4(5Z,7E,11Z,14Z)-OH(9)); PA(22:1(13Z)/20:4(5Z,8Z,10E,14Z)-OH(12S)); PA(22:1(13Z)/20:4(5Z,8Z,11Z,13E)+=O(15)); PA(22:1(13Z)/20:4(5Z,8Z,11Z,13E)-OH(15S)); PA(22:1(13Z)/20:4(5Z,8Z,11Z,14Z)); PA(22:1(13Z)/20:4(5Z,8Z,11Z,14Z)-OH(16R)); PA(22:1(13Z)/20:4(5Z,8Z,11Z,14Z)-OH(17)); PA(22:1(13Z)/20:4(5Z,8Z,11Z,14Z)-OH(18R)); PA(22:1(13Z)/20:4(5Z,8Z,11Z,14Z)-OH(19S)); PA(22:1(13Z)/20:4(5Z,8Z,11Z,14Z)-OH(20)); PA(22:1(13Z)/20:4(6E,8Z,11Z,13E)-2OH(5S,15S)); PA(22:1(13Z)/20:4(6E,8Z,11Z,14Z)+=O(5)); PA(22:1(13Z)/20:4(6E,8Z,11Z,14Z)-OH(5S)); PA(22:1(13Z)/20:4(6Z,8E,10E,14Z)-2OH(5S,12R)); PA(22:1(13Z)/20:4(7E,9E,11Z,13E)-3OH(5S,6R,15S)); PA(22:1(13Z)/20:4(8Z,11Z,14Z,17Z)); PA(22:1(13Z)/20:4(8Z,11Z,14Z,17Z)-2OH(5S,6R)); PA(22:1(13Z)/20:5(5Z,8Z,10E,14Z,17Z)-OH(12)); PA(22:1(13Z)/20:5(5Z,8Z,11Z,14Z,16E)-OH(18)); PA(22:1(13Z)/20:5(5Z,8Z,11Z,14Z,16E)-OH(18R)); PA(22:1(13Z)/20:5(5Z,8Z,11Z,14Z,17Z)); PA(22:1(13Z)/20:5(6E,8Z,11Z,14Z,17Z)-OH(5)); PA(22:1(13Z)/20:5(7Z,9Z,11E,13E,17Z)-3OH(5,6,15)); PA(22:1(13Z)/22:0); PA(22:1(13Z)/22:1(13Z)); PA(22:1(13Z)/22:2(13Z,16Z)); PA(22:1(13Z)/22:4(7Z,10Z,13Z,16Z)); PA(22:1(13Z)/22:5(4Z,7Z,10Z,13Z,16Z)); PA(22:1(13Z)/22:5(4Z,7Z,10Z,13Z,19Z)-O(16,17)); PA(22:1(13Z)/22:5(7Z,10Z,13Z,16Z,19Z)); PA(22:1(13Z)/22:6(4Z,7Z,10Z,12E,16Z,19Z)-OH(14)); PA(22:1(13Z)/22:6(4Z,7Z,10Z,13E,15E,19Z)-OH(17)); PA(22:1(13Z)/22:6(4Z,7Z,10Z,13Z,16Z,19Z)); PA(22:1(13Z)/22:6(4Z,7Z,11E,13Z,15E,19Z)-2OH(10S,17)); PA(22:1(13Z)/22:6(4Z,8Z,10Z,13Z,16Z,19Z)-OH(7)); PA(22:1(13Z)/22:6(5Z,7Z,10Z,13Z,16Z,19Z)-OH(4)); PA(22:1(13Z)/22:6(5Z,8E,10Z,13Z,15E,19Z)-2OH(7S, 17S)); PA(22:1(13Z)/24:0); PA(22:1(13Z)/24:1(15Z)); PA(22:1(13Z)/5-iso PGF2VI); PA(22:1(13Z)/6 keto-PGF1alpha); PA(22:1(13Z)/LTE4); PA(22:1(13Z)/PGD1); PA(22:1(13Z)/PGD2); PA(22:1(13Z)/PGE1); PA(22:1(13Z)/PGE2); PA(22:1(13Z)/PGF1alpha); PA(22:1(13Z)/PGF2alpha); PA(22:1(13Z)/PGJ2); PA(22:1(13Z)/TXB2); PA(22:2(13Z,16Z)/14:0); PA(22:2(13Z,16Z)/14:1(9Z)); PA(22:2(13Z,16Z)/15:0); PA(22:2(13Z,16Z)/16:0); PA(22:2(13Z,16Z)/16:1(9Z)); PA(22:2(13Z,16Z)/18:0); PA(22:2(13Z,16Z)/18:1(11Z)); PA(22:2(13Z,16Z)/18:1(12Z)-2OH(9,10)); PA(22:2(13Z,16Z)/18:1(12Z)-O(9S,10R)); PA(22:2(13Z,16Z)/18:1(9Z)); PA(22:2(13Z,16Z)/18:1(9Z)-O(12,13)); PA(22:2(13Z,16Z)/18:2(10E,12Z)+=O(9)); PA(22:2(13Z,16Z)/18:2(9Z,11E)+=O(13)); PA(22:2(13Z,16Z)/18:2(9Z,12Z)); PA(22:2(13Z,16Z)/18:3(10,12,15)-OH(9)); PA(22:2(13Z,16Z)/18:3(6Z,9Z,12Z)); PA(22:2(13Z,16Z)/18:3(9,11,15)-OH(13)); PA(22:2(13Z,16Z)/18:3(9Z,12Z,15Z)); PA(22:2(13Z,16Z)/18:4(6Z,9Z,12Z,15Z)); PA(22:2(13Z,16Z)/20:0); PA(22:2(13Z,16Z)/20:1(11Z)); PA(22:2(13Z,16Z)/20:2(11Z,14Z)); PA(22:2(13Z,16Z)/20:3(5Z,11Z,14Z)-O(8,9)); PA(22:2(13Z,16Z)/20:3(5Z,8Z,11Z)); PA(22:2(13Z,16Z)/20:3(5Z,8Z,11Z)-O(14R,15S)); PA(22:2(13Z,16Z)/20:3(5Z,8Z,14Z)-O(11S,12R))